One subsystem of SRR9275315.asm1 (Gibbons-Lab/2021_microbiome_course_data), a genome-scale metabolic model of an organism or community that the file does not name: 6 reactions and 6 genes.
The model file names no subsystems; reactions are grouped by the subsystem or pathway that their identifiers have in BiGG, VMH, KEGG or MetaCyc, so a group may be only a fragment of its pathway.

- 4-aminobenzoate-glutamate [extracellular space] + H+ [extracellular space] → 4-aminobenzoate-glutamate [cytosol] + H+ [cytosol]. ABG4t2, encoded by k141_30_4.
- Calcium [cytosol] + Sodium [extracellular space] ⇌ Calcium [extracellular space] + Sodium [cytosol]. CAt6, encoded by k141_31_31. Rhea 29255, 29256; MetaNetX MNXR96460.
- Beta D-Galactose [extracellular space] + H+ [extracellular space] → Beta D-Galactose [cytosol] + H+ [cytosol]. GALt2_3, no gene assigned.
- H+ [extracellular space] + Sodium [extracellular space] → H+ [cytosol] + Sodium [cytosol]. NAt6, encoded by k141_165_94 or k141_97_119.
- H+ [extracellular space] + D-Sorbitol [extracellular space] → H+ [cytosol] + D-Sorbitol [cytosol]. D sorbitol transport in via proton symport, encoded by k141_31_20. MetaNetX MNXR104291.
- Sodium [extracellular space] + Phosphate [extracellular space] → Sodium [cytosol] + Phosphate [cytosol]. Major Facilitator(MFS) TCDB:2.A.1.14.6, encoded by k141_243_29. MetaNetX MNXR102849.

Genes: k141_30_4, k141_31_31, k141_165_94, k141_97_119, k141_31_20, k141_243_29

Subsystem: Secondary transporters